One subsystem of Lactobacillus salivarius strain KLW006 (Tjmoutinho/Lactobacillus), a genome-scale metabolic model of Ligilactobacillus salivarius: 7 reactions and 4 genes.
The model file names no subsystems; reactions are grouped by the subsystem or pathway that their identifiers have in BiGG, VMH, KEGG or MetaCyc, so a group may be only a fragment of its pathway.

reaction | equation | compartment | EC | gene rule | PMID
UDP-N-acetylmuramoyl-L-alanyl-D-glutamate:L-lysine gamma-ligase (ADP-forming) | ATP + L-Lysine + UDP-N-acetylmuramoyl-L-alanyl-D-glutamate ⇌ ADP + Phosphate + H+ + UDP-N-acetylmuramoyl-L-alanyl-D-glutamyl-L-lysine | cytosol | 6.3.2.7 | 1624__SBML_DOT`SBML_DOT__peg_._1455 | -
Undecaprenyl-diphosphate phosphohydrolase | H2O + Bactoprenyl diphosphate → Phosphate + 2 H+ + Undecaprenylphosphate | cytosol | 3.6.1.27 | - | -
UDPMurAc(oyl-L-Ala-D-gamma-Glu-L-Lys-D-Ala-D-Ala):undecaprenyl-phosphate phospho-N-acetylmuramoyl-pentapeptide-transferase | Undecaprenylphosphate + UDPMurAc(oyl-L-Ala-D-gamma-Glu-L-Lys-D-Ala-D-Ala) ⇌ UMP + MurAc(oyl-L-Ala-D-gamma-Glu-L-Lys-D-Ala-D-Ala)-diphospho- undecaprenol | cytosol | 2.7.8.13 | 1624__SBML_DOT`SBML_DOT__peg_._37 | -
UDP-N-acetylmuramoyl-L-alanyl-gamma-D-glutamyl-meso-2,6-diaminopimeloyl-D-alanyl-D-alanine:undecaprenyl-phosphate phospho-N-acetylmuramoyl-pentapeptide-transferase | Undecaprenylphosphate + UDP-N-acetylmuramoyl-L-alanyl-D-glutamyl-6-carboxy-L-lysyl-D-alanyl- D-alanine ⇌ UMP + Undecaprenyl-diphospho-N-acetylmuramoyl-L-alanyl-D-glutamyl-meso-2-6-diaminopimeloyl-D-alanyl-D-alanine | cytosol | 2.7.8.13 | 1624__SBML_DOT`SBML_DOT__peg_._37 | -
UDP-N-acetyl-D-glucosamine:undecaprenyl-diphospho-N-acetylmuramoyl-L-alanyl-gamma-D-glutamyl-meso-2,6-diaminopimeloyl-D-alanyl-D-alanine 4-beta-N-acetylglucosaminlytransferase | UDP-N-acetylglucosamine + Undecaprenyl-diphospho-N-acetylmuramoyl-L-alanyl-D-glutamyl-meso-2-6-diaminopimeloyl-D-alanyl-D-alanine ⇌ UDP + Undecaprenyl-diphospho-N-acetylmuramoyl--N-acetylglucosamine-L-ala-D-glu-meso-2-6-diaminopimeloyl-D-ala-D-ala | cytosol | 2.4.1.227 | 1624__SBML_DOT`SBML_DOT__peg_._39 | -
UDP-N-acetyl-D-glucosamine:N-acetyl-alpha-D-muramyl(oyl-L-Ala-gamma-D-Glu-L-Lys-D-Ala-D-Ala)-diphosphoundecaprenol 4-beta-N-acetylglucosaminlytransferase | UDP-N-acetylglucosamine + MurAc(oyl-L-Ala-D-gamma-Glu-L-Lys-D-Ala-D-Ala)-diphospho- undecaprenol ⇌ UDP + Undecaprenyl-diphospho-N-acetylmuramoyl-(N-acetylglucosamine)-L-alanyl-gamma-D-glutamyl-L-lysyl-D-alanyl-D-alanine | cytosol | 2.4.1.227 | 1624__SBML_DOT`SBML_DOT__peg_._39 | -
Undecaprenyl-diphospho-N-acetylmuramoyl-(N-acetylglucosamine)-L-alanyl-gamma-D-glutamyl-L-lysyl-D-alanyl-D-alanine:ammonia ligase (ADP-forming) | ATP + NH3 + Undecaprenyl-diphospho-N-acetylmuramoyl-(N-acetylglucosamine)-L-alanyl-gamma-D-glutamyl-L-lysyl-D-alanyl-D-alanine → ADP + Phosphate + H+ + Undecaprenyl-diphospho-N-acetylmuramoyl-(N-acetylglucosamine)-L-alanyl-D-isoglutaminyl-L-lysyl-D-alanyl-D-alanine | cytosol | 6.3.5.- | 1624__SBML_DOT`SBML_DOT__peg_._1446 | -

Subsystem: Peptidoglycan biosynthesis